One subsystem of SRR9206458.asm1 (Gibbons-Lab/2021_microbiome_course_data), a genome-scale metabolic model of an organism or community that the file does not name: 3 reactions and 5 genes.
The model file names no subsystems; reactions are grouped by the subsystem or pathway that their identifiers have in BiGG, VMH, KEGG or MetaCyc, so a group may be only a fragment of its pathway.

- 7,8-Dihydrofolate + H+ + NADH -> NAD+ + 5,6,7,8-Tetrahydrofolate in the cytosol. Dihydrofolate reductase (NAD+) (EC 1.5.1.3), encoded by k141_25_100 or k141_25_101. KEGG R00936; MetaNetX MNXR97402.
- S Aminomethyldihydrolipoylprotein CH6NS2X + 5,6,7,8-Tetrahydrofolate -> Dihydrolipolprotein H2S2X + 5,10-Methylenetetrahydrofolate + Ammonium in the cytosol. Glycine cleavage complex (EC 2.1.2.10), encoded by k141_25_175 or k141_51_403. KEGG R04125; MetaNetX MNXR100068.
- N1-(5-Phospho-D-ribosyl)glycinamide + H2O + 5,10-Methenyltetrahydrofolate -> N2-Formyl-N1-(5-phospho-D-ribosyl)glycinamide + 2 H+ + 5,6,7,8-Tetrahydrofolate in the cytosol. FGFT_1, encoded by k141_15_16.

Subsystem: One carbon pool by folate